Reactions with no subsystem in Bifidobacterium asteroides PRL2011 (part 1 of 2)
Subsystem of KBase model GCF_000304215.1, a genome-scale metabolic model of Bifidobacterium asteroides PRL2011. It holds 189 reactions and 148 genes.

- ATP + CoA + fa6 -> PPi + AMP + fa6coa in the cytosol. FACOAL160(ISO) (EC 6.2.1.3), encoded by BAST_RS04405 and BAST_RS03695 and BAST_RS03720.
- fa6coa + 1-isohexadecanoyl-sn-glycerol 3-phosphate -> CoA + H+ + 1,2-diisohexadecanoyl-sn-glycerol 3-phosphate in the cytosol. isohexadecanoyl-1-acylglycerol-3-phosphate O-acyltransferase (EC 2.3.1.51), encoded by BAST_RS01605 and BAST_RS03275.
- CTP + 1,2-diisohexadecanoyl-sn-glycerol 3-phosphate <-> PPi + H+ + CDP-1,2-diisohexadecanoylglycerol in the cytosol. isohexadecanoyl-phosphatidate cytidylyltransferase (EC 2.7.7.41), encoded by BAST_RS03750.
- Glycerol-3-phosphate + CDP-1,2-diisohexadecanoylglycerol <-> CMP + Diisohexadecanoylphosphatidylglycerophosphate in the cytosol. isohexadecanoyl-CDPdiacylglycerol:sn-glycerol-3-phosphate 3-phosphatidyltransferase (EC 2.7.8.5), encoded by BAST_RS03800 and BAST_RS03225 and BAST_RS04105.
- Citrate <-> Isocitrate in the cytosol. citrate hydroxymutase (EC 4.2.1.3), encoded by BAST_RS03165. KEGG R01324.
- NAD + (S,S)-2,3-Butanediol <-> NADH + H+ + (S)-Acetoin in the cytosol. (S,S)-Butane-2,3-diol:NAD+ oxidoreductase, encoded by BAST_RS02210.
- -> DNA replication in the cytosol. DNA replication, encoded by BAST_RS03080 and BAST_RS01445 and BAST_RS00030 and BAST_RS05465 and BAST_RS02970 and BAST_RS07775 and BAST_RS04650 and BAST_RS03300 and BAST_RS07785 and BAST_RS08920 and BAST_RS03310 and BAST_RS03075 and BAST_RS00010 and BAST_RS06055 and BAST_RS07855 and BAST_RS05695 and BAST_RS00025 and BAST_RS00005 and BAST_RS02660.
- 41.2914 ATP + 0.00793966 NAD + 0.00793966 NADP + 0.00793966 CoA + 0.00793966 FAD + 0.00793966 Pyridoxal phosphate + 0.00793966 S-Adenosyl-L-methionine + 0.261005 L-Glutamate + 0.00793966 Heme + 0.00793966 Mn2+ + 0.409331 Glycine + 0.00793966 Zn2+ + 0.267561 L-Alanine + 0.0424026 GTP + 0.323695 L-Lysine + 0.148326 L-Aspartate + 0.00793966 GSH + 0.00793966 Sulfate + 0.193398 L-Arginine + 0.0261242 CTP + 0.261005 L-Glutamine + 0.216753 L-Serine + 0.00793966 TPP + 0.00793966 Cu2+ + 0.113498 L-Methionine + 0.0282247 UTP + 0.00793966 Ca2+ + 0.0544956 L-Tryptophan + 0.176189 L-Phenylalanine + 41.257 H+ + 0.11104 L-Tyrosine + 0.056954 L-Cysteine + 0.00793966 Tetrahydrofolate + 0.00793966 Cl- + 0.34746 L-Leucine + 0.0107214 dATP + 0.00793966 Putrescine + 0.0819482 L-Histidine + 0.161028 L-Proline + 0.148326 L-Asparagine + 0.00793966 Co2+ + 0.307716 L-Valine + 0.186842 L-Threonine + 0.00793966 Calomide + 0.00793966 10-Formyltetrahydrofolate + 0.00793966 K+ + 0.00793966 Riboflavin + 0.0161492 dGTP + 0.00793966 Mg + 0.00793966 Spermidine + 0.270429 L-Isoleucine + 0.00793966 5-Methyltetrahydrofolate + 0.0161492 dCTP + 0.0107214 TTP + 0.00793966 Siroheme + 0.00180606 Bactoprenyl diphosphate + 0.00793966 Fe2+ + 0.00793966 fe3 + 0.00180606 tcam + 0.00793966 ACP + 0.00793966 2-Demethylmenaquinone 8 + 0.00793966 Menaquinone 8 + 0.00858713 phosphatidylethanolamine dioctadecanoyl + 0.00858713 Phosphatidylglycerol dioctadecanoyl + 0.00793966 Ubiquinone-8 + 0.00180606 Peptidoglycan polymer (n subunits) + 0.00180606 glycerol teichoic acid (n=45), linked, unsubstituted + 0.00180606 glycerol teichoic acid (n=45), linked, D-ala substituted + 0.00180606 glycerol teichoic acid (n=45), linked, glucose substituted + 0.00858713 Diisoheptadecanoylphosphatidylethanolamine + 0.00858713 Dianteisoheptadecanoylphosphatidylethanolamine + 0.00858713 Diisoheptadecanoylphosphatidylglycerol + 0.00858713 Dianteisoheptadecanoylphosphatidylglycerol + 0.00180606 Stearoyllipoteichoic acid (n=24), linked, unsubstituted + 0.00180606 Isoheptadecanoyllipoteichoic acid (n=24), linked, unsubstituted + 0.00180606 Anteisoheptadecanoyllipoteichoic acid (n=24), linked, unsubstituted + 0.00180606 Stearoyllipoteichoic acid (n=24), linked, glucose substituted + 0.00180606 Isoheptadecanoyllipoteichoic acid (n=24), linked, glucose substituted + 0.00180606 Anteisoheptadecanoyllipoteichoic acid (n=24), linked, glucose substituted + 0.00180606 Stearoyllipoteichoic acid (n=24), linked, N-acetyl-D-glucosamine + 0.00180606 Isoheptadecanoyllipoteichoic acid (n=24), linked, N-acetyl-D-glucosamine + 0.00180606 Anteisoheptadecanoyllipoteichoic acid (n=24), linked, N-acetyl-D-glucosamine + 0.00180606 Stearoyllipoteichoic acid (n=24), linked, D-alanine substituted + 0.00180606 Isoheptadecanoyllipoteichoic acid (n=24), linked, D-alanine substituted + 0.00180606 Anteisoheptadecanoyllipoteichoic acid (n=24), linked, D-alanine substituted + 0.00858713 Stearoylcardiolipin (B. subtilis) + 0.00858713 Isoheptadecanoylcardiolipin (B. subtilis) + 0.00858713 Anteisoheptadecanoylcardiolipin (B. subtilis) + Protein biosynthesis + DNA replication + RNA transcription -> 45.354 H2O + 41.257 ADP + 41.2491 Phosphate + 0.184887 PPi + 0.00793966 Dimethylbenzimidazole + 0.00793966 Cobinamide + Biomass + 0.00793966 apo-ACP + 0.00722423 Peptidoglycan polymer (n-1 subunits) in the cytosol. GramPositiveBiomass auto biomass, no gene assigned.
- Prenol-45n teichoic acid-glucose substituted + Peptidoglycan polymer (n-1 subunits) <-> H+ + Undecaprenylphosphate + glycerol teichoic acid (n=45), linked, glucose substituted in the cytosol. Teichoic acid (glucose substituted) export (EC 3.6.3.40), encoded by BAST_RS04635 and BAST_RS01430.
- Prenol-45n teichoic acid + Peptidoglycan polymer (n-1 subunits) <-> H+ + Undecaprenylphosphate + glycerol teichoic acid (n=45), linked, unsubstituted in the cytosol. Teichoic acid (unsubstituted) export (EC 3.6.3.40), encoded by BAST_RS04635 and BAST_RS01430.
- Prenol-45n teichoic acid-alanine substituted + Peptidoglycan polymer (n-1 subunits) <-> H+ + Undecaprenylphosphate + glycerol teichoic acid (n=45), linked, D-ala substituted in the cytosol. Teichoic acid (D-alanine substituted) export (EC 3.6.3.40), encoded by BAST_RS04635 and BAST_RS01430.
- Undecaprenyl-diphospho-N-acetylmuramoyl--N-acetylglucosamine-L-ala-D-glu-meso-2-6-diaminopimeloyl-D-ala-D-ala + Peptidoglycan polymer (n-1 subunits) <-> Bactoprenyl diphosphate + Peptidoglycan polymer (n subunits) in the cytosol. Peptidoglycan subunit synthesis, encoded by BAST_RS07820 and BAST_RS02085.
- Isopentenyldiphosphate + all-trans-Heptaprenyl diphosphate -> PPi + H+ + Farnesylfarnesylgeraniol in the cytosol. rxn12008 (EC 2.5.1.-), encoded by BAST_RS03285. KEGG R05611.
- H2O + gly-asp-L <-> Glycine + L-Aspartate in the cytosol. aminopeptidase (EC 3.4.13.18), encoded by BAST_RS06200 or BAST_RS02220.
- H2O + Gly-Phe <-> Glycine + L-Phenylalanine in the cytosol. Gly-Phe aminopeptidase (EC 3.4.11.2), encoded by BAST_RS06200 or BAST_RS02220.
- H2O + L-alanylglycine <-> Glycine + L-Alanine in the cytosol. aminopeptidase (EC 3.4.13.18), encoded by BAST_RS06200 or BAST_RS02220.
- H2O + Gly-Tyr <-> Glycine + L-Tyrosine in the cytosol. Gly-Try aminopeptidase (EC 3.4.11.2), encoded by BAST_RS06200 or BAST_RS02220.
- H2O + Gly-Gln <-> Glycine + L-Glutamine in the cytosol. aminopeptidase (EC 3.4.13.18), encoded by BAST_RS06200 or BAST_RS02220.
- H2O + Gly-Cys <-> Glycine + L-Cysteine in the cytosol. Gly-Cys aminopeptidase (EC 3.4.11.2), encoded by BAST_RS06200 or BAST_RS02220.
- H2O + gly-glu-L <-> L-Glutamate + Glycine in the cytosol. methionyl aminopeptidase, encoded by BAST_RS06200 or BAST_RS02220.
- ATP + L-Glutamate + 10-Formyltetrahydrofolate -> ADP + Phosphate + H+ + 10-Formyl-THF-L-glutamate in the cytosol. 10-Formyltetrahydrofolate:L-glutamate ligase (ADP-forming) (EC 6.3.2.12, 6.3.2.17), encoded by BAST_RS02965. KEGG R01654.
- H2O + ala-L-glu-L <-> L-Glutamate + L-Alanine in the cytosol. methionyl aminopeptidase, encoded by BAST_RS06200 or BAST_RS02220.
- 2-Oxoglutarate + 4-Hydroxy-L-glutamate <-> L-Glutamate + 4-Hydroxy-2-oxoglutarate in the cytosol. 4-Hydroxy-L-glutamate:2-oxoglutarate aminotransferase (EC 2.6.1.23), encoded by BAST_RS04670 and BAST_RS07375. KEGG R03266.
- H2O + ala-L-Thr-L <-> L-Alanine + L-Threonine in the cytosol. methionyl aminopeptidase, encoded by BAST_RS06200 or BAST_RS02220.
- H2O + Ala-Gln <-> L-Alanine + L-Glutamine in the cytosol. aminopeptidase (EC 3.4.13.18), encoded by BAST_RS06200 or BAST_RS02220.
- H2O + ala-L-asp-L <-> L-Alanine + L-Aspartate in the cytosol. aminopeptidase (EC 3.4.13.18), encoded by BAST_RS06200 or BAST_RS02220.
- H2O + Ala-His <-> L-Alanine + L-Histidine in the cytosol. aminopeptidase (EC 3.4.13.18), encoded by BAST_RS06200 or BAST_RS02220.
- H2O + H+ + met-L-ala-L <-> L-Alanine + L-Methionine in the cytosol. methionyl aminopeptidase, encoded by BAST_RS06200 or BAST_RS02220.
- H2O + Gly-Met <-> Glycine + L-Methionine in the cytosol. aminopeptidase (EC 3.4.13.18), encoded by BAST_RS06200 or BAST_RS02220.
- H2O + Gly-Leu <-> Glycine + L-Leucine in the cytosol. Gly-Leu aminopeptidase (EC 3.4.11.2), encoded by BAST_RS06200 or BAST_RS02220.
- H2O + gly-asn-L <-> Glycine + L-Asparagine in the cytosol. methionyl aminopeptidase, encoded by BAST_RS06200 or BAST_RS02220.
- S-Adenosyl-homocysteine + H+ + 5-Methyltetrahydropteroyltri-L-glutamate <-> S-Adenosyl-L-methionine + Tetrahydropteroyltri-L-glutamate in the cytosol. Methyltransferase (EC 2.1.1.-), encoded by BAST_RS04330.
- S-Adenosyl-L-methionine + Putrescine -> CO2 + 5-Methylthioadenosine + Spermidine in the cytosol. Spermidine synthase, no gene assigned.
- H+ + 5-Methylthioadenosine + L-Homoserine -> H2O + S-Adenosyl-L-methionine in the cytosol. S-Adenosyl-L-methionine hydrolase (EC 3.3.1.2), no gene assigned. KEGG R00175.
- NADPH + H+ + 8-methyl-3-oxo-nonanoyl-ACP <-> NADP + 8-methyl-3-hydroxy-nonanoyl-ACP in the cytosol. 8-methyl-3-oxo-nonanoyl-ACP:NADP+ oxidoreductase (EC 1.1.1.0), encoded by BAST_RS01305 and BAST_RS00880.
- NAD + TTP <-> NADP + H+ + dTDP in the cytosol. NAD kinase (dTTP) (EC 2.7.1.23), encoded by BAST_RS03505.
- 24 UDP-N-acetylglucosamine + Palmitoyllipoteichoic acid (n=24), linked, unsubstituted <-> 24 UDP + Palmitoyllipoteichoic acid (n=24), linked, N-acetyl-D-glucosamine in the cytosol. palmitoyl-lipoteichoic acid synthesis (n=24), linked, N-acetylglucosamine substituted (EC 2.7.8.-), encoded by BAST_RS06265.
- H2O + gly-pro-L -> Glycine + L-Proline in the cytosol. methionyl aminopeptidase, encoded by BAST_RS06200 or BAST_RS02220.
- ATP + CoA + fa4 -> PPi + AMP + fa4coa in the cytosol. FACOAL150(anteiso) (EC 6.2.1.3), encoded by BAST_RS04405 and BAST_RS03695 and BAST_RS03720.
- fa4coa + 1-anteisopentadecanoyl-sn-glycerol 3-phosphate -> CoA + H+ + 1,2-dianteisopentadecanoyl-sn-glycerol 3-phosphate in the cytosol. anteisopentadecanoyl-1-acylglycerol-3-phosphate O-acyltransferase (EC 2.3.1.51), encoded by BAST_RS01605 and BAST_RS03275.
- CTP + 1,2-dianteisopentadecanoyl-sn-glycerol 3-phosphate <-> PPi + H+ + CDP-1,2-dianteisopentadecanoylglycerol in the cytosol. anteisopentadecanoyl-phosphatidate cytidylyltransferase (EC 2.7.7.41), encoded by BAST_RS03750.
- Glycerol-3-phosphate + CDP-1,2-dianteisopentadecanoylglycerol <-> CMP + Dianteisopentadecanoylphosphatidylglycerophosphate in the cytosol. anteisopentadecanoyl-CDPdiacylglycerol:sn-glycerol-3-phosphate 3-phosphatidyltransferase (EC 2.7.8.5), encoded by BAST_RS03800 and BAST_RS03225 and BAST_RS04105.
- NADPH + H+ + 3-Oxooctodecanoyl-ACP <-> NADP + 3-Hydroxyoctodecanoyl-ACP in the cytosol. 3-Hydroxyoctodecanoyl-ACP:NADP+ oxidoreductase (EC 1.1.1.0), encoded by BAST_RS01305 and BAST_RS00880.
- 24 UDP-N-acetylglucosamine + Anteisopentadecanoyllipoteichoic acid (n=24), linked, unsubstituted <-> 24 UDP + Anteisopentadecanoyllipoteichoic acid (n=24), linked, N-acetyl-D-glucosamine in the cytosol. anteisopentadecanoyl-lipoteichoic acid synthesis (n=24), linked, N-acetylglucosamine substituted (EC 2.7.8.-), encoded by BAST_RS06265.
- H+ + strcoa + 1-octadecanoyl-sn-glycerol 3-phosphate -> CoA + 1,2-dioctadecanoyl-sn-glycerol 3-phosphate in the cytosol. stearoyl-1-acylglycerol-3-phosphate O-acyltransferase (EC 2.3.1.51), encoded by BAST_RS01605 and BAST_RS03275.
- ATP + H2CO3 + AIR -> ADP + Phosphate + H+ + 5'-Phosphoribosyl-4-carboxy-5-aminoimidazole in the cytosol. NCAIR synthetase and NCAIR mutase, encoded by BAST_RS05955 and BAST_RS05960.
- NADPH + H+ + 4-methyl-3-oxo-pentanoyl-ACP <-> NADP + 4-methyl-3-hydroxy-pentanoyl-ACP in the cytosol. 4-methyl-3-oxo-pentanoyl-ACP:NADP+ oxidoreductase (EC 1.1.1.0), encoded by BAST_RS01305 and BAST_RS00880.
- NADPH + H+ + 10-methyl-3-oxo-undecanoyl-ACP <-> NADP + 10-methyl-3-hydroxy-undecanoyl-ACP in the cytosol. 10-methyl-3-oxo-undecanoyl-ACP:NADP+ oxidoreductase (EC 1.1.1.0), encoded by BAST_RS01305 and BAST_RS00880.
- Acetyl-CoA + Carboxybiotin-carboxyl-carrier protein -> Malonyl-CoA + Holo-[carboxylase] in the cytosol. Acetyl-CoA:carbon-dioxide ligase (ADP-forming) (EC 6.4.1.2), encoded by BAST_RS07325. KEGG R04386.
- H+ + dATP + GMP <-> GDP + dADP in the cytosol. guanylate kinase (GMP:dATP), encoded by BAST_RS05715.
- H2O + Brachiose -> 2 D-Glucose in the cytosol. Isomaltose 6-alpha-D-glucanohydrolase (EC 3.2.1.10), encoded by BAST_RS00650.
- D-Glucose <-> D-Fructose in the cytosol. D-glucose aldose-ketose-isomerase (EC 5.3.1.5), encoded by BAST_RS02870. KEGG R00307.
- ATP + D-Fructose <-> ADP + H+ + D-fructose-6-phosphate in the cytosol. ATP:D-fructose 6-phosphotransferase (EC 2.7.1.1, 2.7.1.4), encoded by BAST_RS02860. KEGG R00760.
- D-mannose-6-phosphate <-> D-fructose-6-phosphate in the cytosol. D-mannose-6-phosphate aldose-ketose-isomerase (EC 5.3.1.8), encoded by BAST_RS06485. KEGG R00772.
- D-glucose-6-phosphate <-> D-fructose-6-phosphate in the cytosol. D-glucose-6-phosphate aldose-ketose-isomerase (EC 5.3.1.9), encoded by BAST_RS01905. KEGG R00771.
- H2O + alpha-Methyl-D-glucoside <-> D-Glucose + Methanol in the cytosol. beta-glucosidase (methyl-alpha-D-glucoside) (EC 3.2.1.21), encoded by BAST_RS05480 and BAST_RS00080 and BAST_RS00075.
- H2O + beta-Methylglucoside <-> D-Glucose + Methanol in the cytosol. beta-glucosidase (EC 3.2.1.21), encoded by BAST_RS05480 and BAST_RS00080 and BAST_RS00075.
- -> RNA transcription in the cytosol. RNA transcription, encoded by BAST_RS01795 and BAST_RS02125 and BAST_RS08535 and BAST_RS06735 and BAST_RS03295 and BAST_RS06710 and BAST_RS02145 and BAST_RS01685 and BAST_RS02140.
- 2 H2O + Arabinan -> 3 L-Arabinose in the cytosol. alpha-N-arabinofuranosidase (EC 3.2.1.55), encoded by BAST_RS03685 or BAST_RS07810.
- O2 + 4 H+ + 4 Cytochrome c2+ <-> 2 H2O + 4 Cytochrome c3+ in the cytosol. Ferrocytochrome-c:oxygen oxidoreductase (EC 1.7.2.1, 1.9.3.1), encoded by BAST_RS05610. KEGG R00081.
- H2O + Ala-Leu -> L-Alanine + L-Leucine in the cytosol. aminopeptidase (EC 3.4.13.18), encoded by BAST_RS06200 or BAST_RS02220.
- ATP + CoA + fa12 -> PPi + AMP + fa12coa in the cytosol. FACOAL170(anteiso) (EC 6.2.1.3), encoded by BAST_RS04405 and BAST_RS03695 and BAST_RS03720.
- fa12coa + 1-anteisoheptadecanoyl-sn-glycerol 3-phosphate -> CoA + H+ + 1,2-dianteisoheptadecanoyl-sn-glycerol 3-phosphate in the cytosol. anteisoheptadecanoyl-1-acylglycerol-3-phosphate O-acyltransferase (EC 2.3.1.51), encoded by BAST_RS01605 and BAST_RS03275.
- CTP + 1,2-dianteisoheptadecanoyl-sn-glycerol 3-phosphate <-> PPi + H+ + CDP-1,2-dianteisoheptadecanoylglycerol in the cytosol. anteisoheptadecanoyl-phosphatidate cytidylyltransferase (EC 2.7.7.41), encoded by BAST_RS03750.
- Glycerol-3-phosphate + CDP-1,2-dianteisoheptadecanoylglycerol <-> CMP + Dianteisoheptadecanoylphosphatidylglycerophosphate in the cytosol. anteisoheptadecanoyl-CDPdiacylglycerol:sn-glycerol-3-phosphate 3-phosphatidyltransferase (EC 2.7.8.5), encoded by BAST_RS03800 and BAST_RS03225 and BAST_RS04105.
- H2O + Dianteisoheptadecanoylphosphatidylglycerophosphate -> Phosphate + H+ + Dianteisoheptadecanoylphosphatidylglycerol in the cytosol. anteisoheptadecanoyl-Phosphatidylglycerophosphate phosphohydrolase (EC 3.1.3.27), no gene assigned.
- 2 Dianteisoheptadecanoylphosphatidylglycerol -> Glycerol + Anteisoheptadecanoylcardiolipin (B. subtilis) in the cytosol. anteisoheptadecanoyl-cardiolipin synthase, no gene assigned.
- L-Serine + CDP-1,2-dianteisoheptadecanoylglycerol -> CMP + 2 H+ + Dianteisoheptadecanoylphosphatidylserine in the cytosol. anteisoheptadecanoyl-CDPdiacylglycerol-serine O-phosphatidyltransferase (EC 2.7.8.8), no gene assigned.
- 2 H+ + Dianteisoheptadecanoylphosphatidylserine -> CO2 + Dianteisoheptadecanoylphosphatidylethanolamine in the cytosol. anteisoheptadecanoyl-phosphatidylserine decarboxylase (EC 4.1.1.65), no gene assigned.
- ADP + 1,2-dianteisoheptadecanoyl-sn-glycerol 3-phosphate -> ATP + 1,2-Dianteisoheptadecanoyl-sn-glycerol in the cytosol. anteisoheptadecanoyl-Diacylglycerol kinase (EC 2.7.1.107), no gene assigned.
- UDP-glucose + 1,2-Dianteisoheptadecanoyl-sn-glycerol -> UDP + Monoglucosyl-1,2 dianteisoheptadecanoylglycerol in the cytosol. anteisoheptadecanoyl-UDP-glucosyltransferase (monoglucosyl), no gene assigned.
- UDP-glucose + Monoglucosyl-1,2 dianteisoheptadecanoylglycerol -> UDP + Diglucosyl-1,2 dianteisoheptadecanoylglycerol in the cytosol. anteisoheptadecanoyl-UDP-glucosyltransferase (diglucosyl), no gene assigned.
- 24 CDPglycerol + Diglucosyl-1,2 dianteisoheptadecanoylglycerol -> 24 CMP + 24 H+ + Anteisoheptadecanoyllipoteichoic acid (n=24), linked, unsubstituted in the cytosol. anteisoheptadecanoyl-lipoteichoic acid synthesis (n=24), linked, unsubstituted (EC 2.7.8.12), no gene assigned.
- 24 UDP-N-acetylglucosamine + Anteisoheptadecanoyllipoteichoic acid (n=24), linked, unsubstituted <-> 24 UDP + Anteisoheptadecanoyllipoteichoic acid (n=24), linked, N-acetyl-D-glucosamine in the cytosol. anteisoheptadecanoyl-lipoteichoic acid synthesis (n=24), linked, N-acetylglucosamine substituted (EC 2.7.8.-), encoded by BAST_RS06265.
- 24 ATP + 24 D-Alanine + Anteisoheptadecanoyllipoteichoic acid (n=24), linked, unsubstituted -> 24 PPi + 24 AMP + 48 H+ + Anteisoheptadecanoyllipoteichoic acid (n=24), linked, D-alanine substituted in the cytosol. anteisoheptadecanoyl-lipoteichoic acid synthesis (n=24), unlinked, D-alanine substituted, no gene assigned.
- 24 UDP-glucose + Anteisoheptadecanoyllipoteichoic acid (n=24), linked, unsubstituted -> 24 UDP + Anteisoheptadecanoyllipoteichoic acid (n=24), linked, glucose substituted in the cytosol. anteisoheptadecanoyl-lipoteichoic acid synthesis (n=24), linked, glucose substituted (EC 2.4.1.52), no gene assigned.
- Glycerol-3-phosphate + fa12coa -> CoA + 1-anteisoheptadecanoyl-sn-glycerol 3-phosphate in the cytosol. anteisoheptadecanoyl-glycerol-3-phosphate O-acyltransferase (EC 2.3.1.15), no gene assigned.
- -> Protein biosynthesis in the cytosol. Protein biosynthesis, encoded by BAST_RS03050 and BAST_RS05750 and BAST_RS07435 and BAST_RS05755 and BAST_RS07670 and BAST_RS06860 and BAST_RS07665 and BAST_RS06810 and BAST_RS06820 and BAST_RS06875 and BAST_RS06900 and BAST_RS07395 and BAST_RS03355 and BAST_RS06740 and BAST_RS01015 and BAST_RS06830 and BAST_RS07350 and BAST_RS01440 and BAST_RS00330 and BAST_RS06910 and BAST_RS06515 and BAST_RS07625 and BAST_RS01455 and BAST_RS06730 and BAST_RS06855 and BAST_RS04585 and BAST_RS05340 and BAST_RS06870 and BAST_RS01910 and BAST_RS01040 and BAST_RS06800 and BAST_RS01725 and BAST_RS06285 and BAST_RS06745 and BAST_RS01765 and BAST_RS01450 and BAST_RS06865 and BAST_RS06630 and BAST_RS06850 and BAST_RS04385 and BAST_RS01645 and BAST_RS03350 and BAST_RS06815 and BAST_RS05400 and BAST_RS07245 and BAST_RS03640 and BAST_RS01515 and BAST_RS07140 and BAST_RS06895 and BAST_RS02335 and BAST_RS01805 and BAST_RS06840 and BAST_RS06805 and BAST_RS06825 and BAST_RS06885 and BAST_RS06890 and BAST_RS06835 and BAST_RS07675 and BAST_RS07145 and BAST_RS04605 and BAST_RS02480 and BAST_RS06750 and BAST_RS06350 and BAST_RS03055 and BAST_RS07390 and BAST_RS06880 and BAST_RS03730 and BAST_RS04110 and BAST_RS08630 and BAST_RS06845 and BAST_RS06915 and BAST_RS05405 and BAST_RS05685.
- NADPH + H+ + 14-methyl-3-oxo-pentadecanoyl-ACP <-> NADP + 14-methyl-3-hydroxy-pentadecanoyl-ACP in the cytosol. 14-methyl-3-oxo-pentadecanoyl-ACP:NADP+ oxidoreductase (EC 1.1.1.0), encoded by BAST_RS01305 and BAST_RS00880.
- 5 H2O + Dextrin -> 6 D-Glucose in the cytosol. Maltodextrin glucosidase (dextrin), encoded by BAST_RS00650.
- ALCTT <-> 2-Oxo-3-hydroxyisovalerate in the cytosol. 2-Acetolactate methylmutase (EC 5.4.99.3), encoded by BAST_RS08285. KEGG R03052.
- 24 UDP-N-acetylglucosamine + Isopentadecanoyllipoteichoic acid (n=24), linked, unsubstituted <-> 24 UDP + Isopentadecanoyllipoteichoic acid (n=24), linked, N-acetyl-D-glucosamine in the cytosol. isopentadecanoyl-lipoteichoic acid synthesis (n=24), linked, N-acetylglucosamine substituted (EC 2.7.8.-), encoded by BAST_RS06265.
- H2O + 5-Hydroxyisourate -> CO2 + H+ + (R)-Allantoin in the cytosol. rxn04132, no gene assigned. KEGG R06063.
- ATP + CoA + fa1 -> PPi + AMP + fa1coa in the cytosol. FACOAL140(ISO) (EC 6.2.1.3), encoded by BAST_RS04405 and BAST_RS03695 and BAST_RS03720.
- fa1coa + 1-isotetradecanoyl-sn-glycerol 3-phosphate -> CoA + H+ + 1,2-diisotetradecanoyl-sn-glycerol 3-phosphate in the cytosol. isotetradecanoyl-1-acylglycerol-3-phosphate O-acyltransferase (EC 2.3.1.51), encoded by BAST_RS01605 and BAST_RS03275.
- CTP + 1,2-diisotetradecanoyl-sn-glycerol 3-phosphate <-> PPi + H+ + CDP-1,2-diisotetradecanoylglycerol in the cytosol. isotetradecanoyl-phosphatidate cytidylyltransferase (EC 2.7.7.41), encoded by BAST_RS03750.
- Glycerol-3-phosphate + CDP-1,2-diisotetradecanoylglycerol <-> CMP + Diisotetradecanoylphosphatidylglycerophosphate in the cytosol. isotetradecanoyl-CDPdiacylglycerol:sn-glycerol-3-phosphate 3-phosphatidyltransferase (EC 2.7.8.5), encoded by BAST_RS03800 and BAST_RS03225 and BAST_RS04105.